One subsystem of Exported by metabolic package - OptFlux Project (Fxe/biomodels), a genome-scale metabolic model of an organism or community that the file does not name: 4 reactions.
The model file names no subsystems; reactions are grouped by the subsystem or pathway that their identifiers have in BiGG, VMH, KEGG or MetaCyc, so a group may be only a fragment of its pathway.

1. Glutamine synthetase, EC 6.3.1.2
   L-Glutamate_C5H9NO4 + Ammonium_H3N + ATP_C10H16N5O13P3 -> H+ + L-Glutamine_C5H10N2O3 + Phosphate_H3O4P + ADP_C10H15N5O10P2  (cytosol)

2. Glutamate synthase (NADPH), EC 1.4.1.13
   H+ + NADPH_C21H30N7O17P3 + 2-Oxoglutarate_C5H6O5 + L-Glutamine_C5H10N2O3 -> NADP+_C21H28N7O17P3 + 2 L-Glutamate_C5H9NO4  (cytosol)

3. Glutamate dehydrogenase (NADP), EC 1.4.1.13, 1.4.1.3, 1.4.1.4
   NADP+_C21H28N7O17P3 + H2O_H2O + L-Glutamate_C5H9NO4 <-> H+ + NADPH_C21H30N7O17P3 + Ammonium_H3N + 2-Oxoglutarate_C5H6O5  (cytosol)

4. Glutamate Decarboxylase, EC 4.1.1.15
   H+ + L-Glutamate_C5H9NO4 -> CO2_CO2 + 4-Aminobutanoate_C4H9NO2  (cytosol)

Subsystem: Glutamate metabolism